Geraniol degradation in Escherichia coli KTE173
Subsystem of AGORA2 Escherichia coli KTE173, a genome-scale metabolic model of Escherichia coli KTE173, version 2.01. It holds 4 reactions and 12 genes.

- Geranyl diphosphate + H2O <=> (3R)-Linalool + Diphosphate in the cytosol. geranyl-diphosphate diphosphate-lyase [(3R)-linalool-forming], encoded by A133_RS16765 or WP_001295939.1.
- H2O + NAD+ + trans-Citral <=> Geranic acid + 2 H+ + NADH in the cytosol. geranial:NAD+ oxidoreductase, encoded by WP_001289165.1 or WP_000799949.1 or A133_RS03000.
- 3-Hydroxy-5-methylhex-4-enoyl-CoA + NAD+ <=> 5-Methyl-3-oxo-4-hexenoyl-CoA + H+ + NADH in the cytosol. 3-hydroxy-5-methylhex-4-enoyl-CoA:NAD+ oxidoreductase, encoded by A133_RS00815 or A133_RS10265.
- 3-Hydroxy-3-(4-methylpent-3-en-1-yl)glutaryl-CoA <=> 7-Methyl-3-oxo-6-octenoyl-CoA + Acetate in the cytosol. 3-hydroxy-3-(4-methylpent-3-en-1-yl)glutaryl-CoA acetate-lyase, encoded by WP_001149834.1 or A133_RS10075 or WP_000224714.1 or A133_RS05570 or A133_RS04045.